# Cardiolipin Biosynthesis CL(18:4(6Z,9Z,12Z,15Z)/16:1(9Z)/22:5(4Z,7Z,10Z,13Z,16Z)/18:4(6Z,9Z,12Z,15Z)) (SMP0219399)

Organism: Homo sapiens
Category: Metabolite Pathway / Metabolic

## Summary
Cardiolipin (CL) is an important component of the inner mitochondrial membrane where it constitutes about 20% of the total lipid composition. It is essential for the optimal function of numerous enzymes that are involved in mitochondrial energy metabolism (Wikipedia). Cardiolipin biosynthesis occurs mainly in the mitochondria, but there also exists an alternative synthesis route for CDP-diacylglycerol that takes place in the endoplasmic reticulum. This second route may supplement this pathway. All membrane-localized enzymes are coloured dark green in the image. First, dihydroxyacetone phosphate (or glycerone phosphate) from glycolysis is used by the cytosolic enzyme glycerol-3-phosphate dehydrogenase [NAD(+)] to synthesize sn-glycerol 3-phosphate. Second, the mitochondrial outer membrane enzyme glycerol-3-phosphate acyltransferase esterifies an acyl-group to the sn-1 position of sn-glycerol 3-phosphate to form 1-acyl-sn-glycerol 3-phosphate (lysophosphatidic acid or LPA). Third, the enzyme 1-acyl-sn-glycerol-3-phosphate acyltransferase converts LPA into phosphatidic acid (PA or 1,2-diacyl-sn-glycerol 3-phosphate) by esterifying an acyl-group to the sn-2 position of the glycerol backbone. PA is then transferred to the inner mitochondrial membrane to continue cardiolipin synthesis. Fourth, magnesium-dependent phosphatidate cytidylyltransferase catalyzes the conversion of PA into CDP-diacylglycerol. Fifth, CDP-diacylglycerol--glycerol-3-phosphate 3-phosphatidyltransferase synthesizes phosphatidylglycerophosphate (PGP). Sixth, phosphatidylglycerophosphatase and protein-tyrosine phosphatase dephosphorylates PGP to form phosphatidylglycerol (PG). Last, cardiolipin synthase catalyzes the synthesis of cardiolipin by transferring a phosphatidyl group from a second CDP-diacylglycerol to PG. It requires a divalent metal cation cofactor.

## Reactions among these elements
1. Dihydroxyacetone phosphate + NADH => Glycerol 3-phosphate + NAD; catalysed by Glycerol-3-phosphate dehydrogenase [NAD(+)], cytoplasmic (GPD1)
2. Stearidonoyl-CoA + Glycerol 3-phosphate => Coenzyme A + LysoPA(18:4(6Z,9Z,12Z,15Z)/0:0); catalysed by Glycerol-3-phosphate acyltransferase (GPAM)

## Proteins
Glycerol-3-phosphate dehydrogenase [NAD(+)], cytoplasmic (GPD1, P21695); 1-Acyl-sn-glycerol-3-phosphate acyltransferase epsilon (AGPAT5, Q9NUQ2); Phosphatidate cytidylyltransferase 2 (CDS2, O95674); CDP-diacylglycerol--glycerol-3-phosphate 3-phosphatidyltransferase, mitochondrial (PGS1, Q32NB8); Phosphatidylglycerophosphatase and protein-tyrosine phosphatase 1 (PTPMT1, Q8WUK0); Cardiolipin synthase (CRLS1, Q9UJA2); Glycerol-3-phosphate acyltransferase

## Genes in the diagram
GPAM

## Metabolites
Coenzyme A; Cytidine monophosphate; Cytidine triphosphate; Dihydroxyacetone phosphate; Glycerol 3-phosphate; Hydrogen Ion; LysoPA(18:4(6Z,9Z,12Z,15Z)/0:0); NAD; NADH; PA(18:4(6Z,9Z,12Z,15Z)/16:1(9Z)); Palmitoleyl-CoA; PG(16:0/16:0); Phosphate; Pyrophosphate; Stearidonoyl-CoA; Water

## References
PMID 16678169, PMID 21173190, PMID 22409430, PMID 16460752, PMID 24549054, PMID 7772607, PMID 14702039, PMID 17974005